Ubiquinone and other terpenoid-quinone biosynthesis in Lactobacillus johnsonii
Subsystem of Lactobacillus johnsonii strain UMNLJ114 (Tjmoutinho/Lactobacillus), a genome-scale metabolic model of Lactobacillus johnsonii. It holds 7 reactions and 1 gene.
The model file names no subsystems; reactions are grouped by the subsystem or pathway that their identifiers have in BiGG, VMH, KEGG or MetaCyc, so a group may be only a fragment of its pathway.

1. L-Tyrosine:2-oxoglutarate aminotransferase, EC 2.6.1.1, 2.6.1.5, 2.6.1.57
   2-Oxoglutarate + L-Tyrosine <-> L-Glutamate + p-hydroxyphenylpyruvate  (cytosol)
   Genes: 33959_._337_._peg_._492

2. rxn03397_c, EC 2.1.1.201
   S-Adenosyl-L-methionine + 2-Octaprenyl-6-methoxy-1,4-benzoquinone -> S-Adenosyl-homocysteine + H+ + 2-Octaprenyl-3-methyl-6-methoxy-1,4-benzoquinone  (cytosol)

3. 2-Octaprenyl-3-methyl-6-methoxy-1,4-benzoquinone ,NADPH2:oxygen oxidoreductase, EC 1.14.13.-
   NADPH + O2 + H+ + 2-Octaprenyl-3-methyl-6-methoxy-1,4-benzoquinone -> H2O + NADP + 2-Octaprenyl-3-methyl-5-hydroxy-6-methoxy-1,4-benzoquinone  (cytosol)

4. 3-demethylubiquinone-9 3-o-methyltransferase, EC 2.1.1.64
   S-Adenosyl-L-methionine + 2-Octaprenyl-3-methyl-5-hydroxy-6-methoxy-1,4-benzoquinone -> S-Adenosyl-homocysteine + H+ + Ubiquinone-8  (cytosol)

5. S-adenosyl-L-methionine:3-(all-trans-octaprenyl)benzene-1,2-diol 2-O-methyltransferase, EC 2.1.1.222
   S-Adenosyl-L-methionine + 2-Octaprenyl-6-hydroxyphenol -> S-Adenosyl-homocysteine + H+ + 2-Octaprenyl-6-methoxyphenol  (cytosol)

6. all-trans-octaprenyl-diphosphate:4-hydroxybenzoate 3-octaprenyltransferase, EC 2.5.1.-, 2.5.1.39
   4-Hydroxybenzoate + Farnesylfarnesylgeraniol -> PPi + H+ + 3-Octaprenyl-4-hydroxybenzoate  (cytosol)

7. 3-octaprenyl-4-hydroxybenzoate carboxy-lyase, EC 4.1.1.-
   H+ + 3-Octaprenyl-4-hydroxybenzoate -> CO2 + 2-Octaprenylphenol  (cytosol)